One subsystem of AGORA2 Salmonella enterica subsp enterica serovar Montevideo str LQC 10, a genome-scale metabolic model of Salmonella enterica subsp enterica serovar Montevideo str LQC 10, version 2.01: 22 reactions and 24 genes.

reaction | equation | compartment | EC | gene rule | PMID
2-oxodipate:lipoamide 2-oxidoreductase(decarboxylating and acceptor-succinylating) | 2-oxoadipate(2-) + CoA + NAD+ -> CO2 + glutaryl-CoA(5-) + NADH | cytosol | - | WP_000972971.1 | -
Lysine biosynthesis AAA pathway 2/AcetylCoA to Lysine | N2-Acetyl-L-aminoadipyl-delta-phosphate + NADPH -> N2-Acetyl-L-aminoadipate semialdehyde + NADP+ + phosphate | cytosol | - | WP_000799939.1 or SEEM010_RS44185 or WP_001289141.1 | -
N2-(D-1-carboxylethyl)-L-lysine:NADP+ oxidoreductase (L-lysine-forming) | H2O + Lysopine + NADP+ <-> H+ + L-lysine + NADPH + Pyruvate | cytosol | - | WP_000412193.1 or SEEM010_RS28120 | -
Lysine 2,3-aminomutase (EC 5.4.3.2) | L-lysine <-> (3S)-3,6-Diaminohexanoate | cytosol | 5.4.3.2 | SEEM010_RS41480 | -
lysine decarboxylase | H+ + L-lysine -> 1,5-Diaminopentane + CO2 | cytosol | 4.1.1.18 | (WP_001278580.1 or WP_000978689.1) or SEEM010_RS42260 or SEEM010_RS42875 | -
Cadaverine aminotranferase | 1,5-Diaminopentane + 2-Oxoglutarate -> L-glutamate + H2O + H+ + Piperideine | cytosol | - | - | -
5-aminopentanoate:2-oxoglutarate aminotransferase | 5-Aminopentanoate + 2-Oxoglutarate <-> L-glutamate + 5-Oxopentanoate | cytosol | 2.6.1.48 | - | -
succinyldiaminopimelate transaminase | 2-Oxoglutarate + N-Succinyl-LL-2,6-diaminoheptanedioate <-> L-glutamate + N-Succinyl-2-L-amino-6-oxoheptanedioate | cytosol | 2.6.1.17 | 749948.3.4343_8.peg | -
glutarate-semialdehyde:NAD+ oxidoreductase | H2O + NAD+ + 5-Oxopentanoate <-> Glutarate + 2 H+ + NADH | cytosol | 1.2.1.20 | - | -
glutaryl-CoA synthetase | ATP + CoA + Glutarate -> ADP + glutaryl-CoA(5-) + phosphate | cytosol | 6.2.1.6 | - | -
Piperideine dehydrogenase | 2 H2O + NAD+ + Piperideine -> 5-Aminopentanoate + H+ + NADH | cytosol | 1.5.1 | - | -
Lysine racemase | L-lysine <-> D-lysine | cytosol | - | SEEM010_RS37190 or SEEM010_RS32075 | -
D-2,6-Diaminohexanoic acid 5,6-aminomutase | D-lysine <-> 2,5-Diaminohexanoate | cytosol | - | WP_000045249.1 | -
4-hydroxy-tetrahydrodipicolinate synthase | L-Aspartate 4-semialdehyde + Pyruvate <-> 4-hydroxy-tetrahydrodipicolinate + H2O + H+ | cytosol | - | 749948.3.3938.peg | -
4-hydroxy-tetrahydrodipicolinate reductase | 4-hydroxy-tetrahydrodipicolinate + H+ + NADH <-> H2O + NAD+ + 2,3,4,5-Tetrahydrodipicolinate | cytosol | - | 749948.3.794.peg | -
tetrahydrodipicolinate succinylase | H2O + Succinyl-CoA + 2,3,4,5-Tetrahydrodipicolinate -> CoA + N-Succinyl-2-L-amino-6-oxoheptanedioate | cytosol | 2.3.1.117 | 749948.3.4123.peg | -
N-acetyl-L,L-diaminopimelate deacetylase | H2O + N6-Acetyl-LL-2,6-diaminoheptanedioate <-> LL-2,6-Diaminoheptanedioate + Acetate | cytosol | 3.5.1.47 | 749948.3.2913_17.peg | -
diaminopimelate epimerase | LL-2,6-Diaminoheptanedioate <-> meso-2,6-Diaminoheptanedioate | cytosol | 5.1.1.7 | WP_001160671.1 or SEEM010_RS37025 | -
diaminopimelate decarboxylase | meso-2,6-Diaminoheptanedioate + H+ -> CO2 + L-lysine | cytosol | 4.1.1.20 | 749948.3.3161_21.peg | -
HMR 6975 | S-Adenosyl-L-methionine + Peptidyl-L-lysine -> Protein N6-Methyl-L-Lysine + S-Adenosyl-L-homocysteine | cytosol | 2.1.1.43 | SEEM010_RS39795 | -
S-Adenosyl-L-Methionine:Cytochrome-C-L-Lysine N6-Methyltransferase | Protein N6-Methyl-L-Lysine + S-Adenosyl-L-methionine -> Protein N6,N6-dimethyl-L-lysine + S-Adenosyl-L-homocysteine | cytosol | 2.1.1.43 | SEEM010_RS39795 | -
succinyl-diaminopimelate desuccinylase | H2O + N-Succinyl-LL-2,6-diaminoheptanedioate -> LL-2,6-Diaminoheptanedioate + Succinate | cytosol | 3.5.1.18 | 749948.3.3932.peg | -

Subsystem: Lysine metabolism